Methylglyoxal Metabolism in Hungatella hathewayi DSM 13479
Subsystem of Clostridium hathewayi DSM 13479 (cgj-tang/MAMBO_MCMC_run), a genome-scale metabolic model of Hungatella hathewayi DSM 13479. It holds 4 reactions and 5 genes.
The model file names no subsystems; reactions are grouped by the subsystem or pathway that their identifiers have in BiGG, VMH, KEGG or MetaCyc, so a group may be only a fragment of its pathway.

- H+ + (R)-lactaldehyde + NADH <-> (R)-propane-1,2-diol + NAD+ in the cytosol. lacaldehyde reductase (R-propane-1,2-diol forming) (EC 1.1.1.77), encoded by g.26553.CDS.3443 [g620].
- Dihydroxyacetone phosphate -> methylglyoxal + phosphate in the cytosol. methylglyoxal synthase (EC 4.2.3.3), encoded by g.26553.CDS.3438 [g706] or g.26553.CDS.3434 [g707].
- Reduced glutathione + methylglyoxal -> (R)-S-lactoylglutathionate(1-) in the cytosol. lactoylglutathione lyase (EC 4.4.1.5), encoded by g.26553.CDS.4740 [g632].
- H2O + (R)-S-lactoylglutathionate(1-) -> Reduced glutathione + H+ + (R)-lactate in the cytosol. hydroxyacylglutathione hydrolase (EC 3.1.2.6), encoded by g.26553.CDS.4500 [g529].